Nucleotide sugar metabolism in Helicobacter pylori Hp M5
Subsystem of AGORA2 Helicobacter pylori Hp M5, a genome-scale metabolic model of Helicobacter pylori Hp M5, version 2.01. It holds 4 reactions and 2 genes.
Reactions are grouped by the subsystem they have in other AGORA2 strains.

- D-Glucose 1-phosphate + GTP + H+ → GDP-glucose + Diphosphate in the cytoplasm. GTP:alpha-D-glucose-1-phosphate guanylyltransferase, encoded by AYS29_RS02170.
- dTTP + D-Glucose 1-phosphate + H+ → dTDP-glucose(2-) + Diphosphate in the cytoplasm. Glucose-1-Phosphate Thymidylyltransferase (EC 2.7.7.24), no gene assigned. MetaNetX MNXR69063.
- dTDP-glucose(2-) → dTDP-4-dehydro-6-deoxy-alpha-D-glucose(2-) + H2O in the cytoplasm. DTDPglucose 4, 6-Dehydratase (EC 4.2.1.46), no gene assigned. MetaNetX MNXR5009.
- L-glutamate + UDP-4-ketopentose ⇌ 2-Oxoglutarate + UDP-4-amino-4-deoxy-L-arabinose in the cytoplasm. UDP-4-amino-4-deoxy-L-arabinose--oxoglutarate aminotransferase, encoded by WP_000712887.1.